AGORA2 Eubacterium sp 14 2: Fatty acid oxidation
Organism: Eubacterium sp 14 2
8 reactions and 10 genes.

- Acetyl-CoA + Butanoyl-CoA <-> 3-Oxohexanoyl-CoA + CoA in the cytosol. acetyl-CoA C-acyltransferase (butanoyl-CoA) (r) (EC 2.3.1.16), encoded by C805_RS18450 or C805_RS18450.
- Acetyl-CoA + Hexanoyl-CoA (n-C6:0CoA) <-> 3-Oxooctanoyl-CoA + CoA in the cytosol. acetyl-CoA C-acyltransferase (hexanoyl-CoA) (r) (EC 2.3.1.16), encoded by C805_RS18450.
- Acetyl-CoA + Octanoyl-CoA (n-C8:0CoA) <-> 3-Oxodecanoyl-CoA + CoA in the cytosol. acetyl-CoA C-acyltransferase (octanoyl-CoA) (r) (EC 2.3.1.16), encoded by C805_RS18450.
- Acetyl-CoA + Decanoyl-CoA (n-C10:0CoA) <-> 3-Oxododecanoyl-CoA + CoA in the cytosol. acetyl-CoA C-acyltransferase (decanoyl-CoA) (r) (EC 2.3.1.16), encoded by C805_RS18450.
- Acetyl-CoA + Dodecanoyl-CoA (n-C12:0CoA) <-> 3-Oxotetradecanoyl-CoA + CoA in the cytosol. acetyl-CoA C-acyltransferase (dodecanoyl-CoA) (r) (EC 2.3.1.16), encoded by C805_RS18450.
- Acetyl-CoA + Tetradecanoyl-CoA (n-C14:0CoA) <-> 3-oxopalmitoyl-CoA(4-) + CoA in the cytosol. acetyl-CoA C-acyltransferase (tetradecanoyl-CoA) (r) (EC 2.3.1.16), encoded by C805_RS18450.
- acyl carrier protein + Acetyl-CoA <-> Acetyl-ACP + CoA in the cytosol. Acetyl Coenzyme A Acp Transacylase (EC 2.3.1.38), encoded by C805_RS16565 and C805_RS24775.
- acyl carrier protein + Malonyl-CoA <-> CoA + Malonyl-[acyl-carrier protein] in the cytosol. Malonyl Coenzyme A-Acp Transacylase (EC 2.3.1.85), encoded by C805_RS25420 or C805_RS19020 or C805_RS16575 or C805_RS19015 or C805_RS19005 or C805_RS19025 or C805_RS25425.

Genes: C805_RS18450, C805_RS16565, C805_RS24775, C805_RS25420, C805_RS19020, C805_RS16575, C805_RS19015, C805_RS19005, C805_RS19025, C805_RS25425